One subsystem of Path2Models BMID000000141251, a genome-scale metabolic model of Acetobacter pasteurianus IFO 3283-03: 2 reactions and 4 genes.
The model assigns no subsystems; reactions are grouped by the KEGG pathway of their KEGG reaction, so a group may be only a fragment of its pathway. Arrows are two-way because the pipeline did not curate directions.

1. L-Phenylalanine:2-oxoglutarate aminotransferase, EC 2.6.1.1, 2.6.1.24, 2.6.1.42, 2.6.1.5, 2.6.1.57, 2.6.1.58, 2.6.1.60, 2.6.1.7, 2.6.1.9
   2-oxoglutarate + L-phenylalanine <-> keto-phenylpyruvate + L-glutamate  (intracellular)
   Genes: APA03_23090 or APA03_19530 or APA03_19540 or APA03_20750

2. L-phenylalanine:pyruvate aminotransferase, EC 2.6.1.58
   pyruvate + L-phenylalanine <-> keto-phenylpyruvate + L-alanine zwitterion  (intracellular)
   Genes: APA03_19530 or APA03_19540 or APA03_20750 or APA03_23090

Genes: APA03_23090, APA03_19530, APA03_19540, APA03_20750

Subsystem: Tropane, piperidine and pyridine alkaloid biosynthesis